A KEGG organism pathway
Organism: Prochlorococcus marinus MIT 9215 (Prokaryotes > Bacteria > Cyanobacteriota > Prochlorococcus)
The steps and any description are KEGG's general ones. This genome's genes are matched to them by orthology.

## Reaction sequence 1
1. D-Glucose 1-phosphate => dTDP-glucose. dTTP + D-Glucose 1-phosphate <=> Diphosphate + dTDP-glucose (R02328, EC 2.7.7.24). Catalysed by glucose-1-phosphate thymidylyltransferase: P9215_14411.
2. dTDP-glucose => dTDP-4-oxo-6-deoxy-D-glucose. dTDP-glucose <=> dTDP-4-oxo-6-deoxy-D-glucose + H2O (R06513, EC 4.2.1.46). Catalysed by dTDP-glucose 4,6-dehydratase: rfbB (P9215_14531).
3. dTDP-4-oxo-6-deoxy-D-glucose <=> dTDP-4-dehydro-beta-L-rhamnose (R06514, EC 5.1.3.13). Catalysed by dTDP-4-dehydrorhamnose 3,5-epimerase: P9215_14421, rfbC (P9215_14511).
4. dTDP-4-dehydro-beta-L-rhamnose => dTDP-L-rhamnose. dTDP-L-rhamnose + NADP+ <=> dTDP-4-dehydro-beta-L-rhamnose + NADPH + H+ (R02777, EC 1.1.1.133). Catalysed by dTDP-4-dehydrorhamnose reductase: rfbD (P9215_14521).

Name of this pathway: Polyketide sugar unit biosynthesis - Prochlorococcus marinus MIT 9215
KEGG pathway pmh00523
Class: Metabolism > Metabolism of terpenoids and polyketides

## Modules complete in this genome
* dTDP-L-Rha biosynthesis, Glc-1P => dTDP-L-Rha (M00793)
